One subsystem of Lactobacillus plantarum strain RI-165 (Tjmoutinho/Lactobacillus), a genome-scale metabolic model of Lactiplantibacillus plantarum: 3 reactions and 2 genes.
The model file names no subsystems; reactions are grouped by the subsystem or pathway that their identifiers have in BiGG, VMH, KEGG or MetaCyc, so a group may be only a fragment of its pathway.

1. GTP 7,8-8,9-dihydrolase, EC 3.5.4.16
   H2O + GTP => Formate + H+ + 7,8-Dihydroneopterin 3'-triphosphate  (cytosol)
   Genes: 1590_._357_._peg_._2331 or 1590_._357_._peg_._3251

2. 1,4-dihydroxy-2-naphthoate octaprenyltransferase, EC 2.5.1.74
   1-4-Dihydroxy-2-naphthoate + Farnesylfarnesylgeraniol => CO2 + PPi + 2-Demethylmenaquinol 8  (cytosol)

3. S-adenosylmethione:2-demthylmenaquinole methyltransferase (menaquinone 8), EC 2.1.1.163
   S-Adenosyl-L-methionine + 2-Demethylmenaquinol 8 => S-Adenosyl-homocysteine + H+ + Menaquinol 8  (cytosol)

Genes: 1590_._357_._peg_._2331, 1590_._357_._peg_._3251

Subsystem: superpathway of chorismate metabolism